One subsystem of SRR9220031.asm1 (Gibbons-Lab/2021_microbiome_course_data), a genome-scale metabolic model of an organism or community that the file does not name: 16 reactions and 20 genes.
The model file names no subsystems; reactions are grouped by the subsystem or pathway that their identifiers have in BiGG, VMH, KEGG or MetaCyc, so a group may be only a fragment of its pathway.

reaction | equation | compartment | EC | gene rule | PMID
Aspartate kinase | L-Aspartate + ATP ⇌ 4-Phospho-L-aspartate + ADP | cytosol | 2.7.2.4 | k141_78_48 or k141_97_30 | -
Aspartate-semialdehyde dehydrogenase | L-Aspartate 4-semialdehyde + Nicotinamide adenine dinucleotide phosphate + Phosphate ⇌ 4-Phospho-L-aspartate + H+ + Nicotinamide adenine dinucleotide phosphate - reduced | cytosol | 1.2.1.11 | k141_78_50 | -
L-allo-threonine dehydrogenase | L-Allo-threonine + Nicotinamide adenine dinucleotide phosphate ⇌ L-2-Amino-3-oxobutanoate + H+ + Nicotinamide adenine dinucleotide phosphate - reduced | cytosol | 1.1.1.381 | - | -
Homoserine dehydrogenase (NADPH) | L-Homoserine + Nicotinamide adenine dinucleotide phosphate ⇌ L-Aspartate 4-semialdehyde + H+ + Nicotinamide adenine dinucleotide phosphate - reduced | cytosol | 1.1.1.3 | k141_39_31 or k141_78_48 | -
Dihydrodipicolinate synthase | L-Aspartate 4-semialdehyde + Pyruvate → 2,3-Dihydrodipicolinate + 2 H2O + H+ | cytosol | - | k141_97_11 | -
Dihydrodipicolinate reductase (NADPH) | 2,3-Dihydrodipicolinate + H+ + Nicotinamide adenine dinucleotide phosphate - reduced → Nicotinamide adenine dinucleotide phosphate + 2,3,4,5-Tetrahydrodipicolinate | cytosol | 1.3.1.26 | k141_97_12 | -
Tetrahydrodipicolinate succinylase | H2O + Succinyl-CoA + 2,3,4,5-Tetrahydrodipicolinate → Coenzyme A + N-Succinyl-2-L-amino-6-oxoheptanedioate | cytosol | 2.3.1.117 | k141_104_62 or k141_114_73 | -
Succinyldiaminopimelate transaminase | 2-Oxoglutarate + N-Succinyl-LL-2,6-diaminoheptanedioate ⇌ L-Glutamate + N-Succinyl-2-L-amino-6-oxoheptanedioate | cytosol | 2.6.1.17 | k141_112_21 or k141_114_92 or k141_24_30 or k141_41_46 | -
Homoserine kinase | ATP + L-Homoserine → ADP + H+ + O-Phospho-L-homoserine | cytosol | 2.7.1.39 | k141_39_32 | -
Threonine synthase | H2O + O-Phospho-L-homoserine → Phosphate + L-Threonine | cytosol | 4.2.3.1 | k141_114_122 | -
Threonine aldolase | L-Threonine → Acetaldehyde + Glycine | cytosol | 4.1.2.48, 4.1.2.5 | k141_114_123 or k141_114_52 | -
Succinyl-diaminopimelate desuccinylase | H2O + N-Succinyl-LL-2,6-diaminoheptanedioate → LL-2,6-Diaminoheptanedioate + Succinate | cytosol | 3.5.1.18 | k141_39_40 | -
Diaminopimelate epimerase | LL-2,6-Diaminoheptanedioate ⇌ Meso-2,6-Diaminoheptanedioate | cytosol | 5.1.1.7 | k141_62_53 | -
Diaminopimelate decarboxylase | Meso-2,6-Diaminoheptanedioate + H+ → CO2 + L-Lysine | cytosol | 4.1.1.20 | k141_39_30 | -
Lysine decarboxylase | H+ + L-Lysine → 1,5-Diaminopentane + CO2 | cytosol | 4.1.1.18 | k141_73_25 | -
L-allo-Threonine Aldolase | L-Allo-threonine → Acetaldehyde + Glycine | cytosol | - | k141_114_123 | -

Subsystem: Threonine and Lysine Metabolism